One subsystem of Gut microbiome atlas model msp_0225, a genome-scale metabolic model of Alistipes obesi (metagenomic species pangenome msp_0225): 11 reactions.
The model file names no subsystems; reactions are grouped by the subsystem or pathway that their identifiers have in BiGG, VMH, KEGG or MetaCyc, so a group may be only a fragment of its pathway.

1. 1-Deoxy-D-xylulose-5-phosphate pyruvate-lyase (carboxylating), EC 2.2.1.7
   Pyruvate + H+ + Glyceraldehyde3-phosphate -> CO2 + 1-deoxy-D-xylulose5-phosphate  (cytosol)

2. L-cysteine:[ThiI] sulfurtransferase, EC 2.8.1.7
   L-Cysteine + C15811 <-> L-Alanine + C15812  (cytosol)

3. Thiamin diphosphate phosphohydrolase, EC 3.6.1.15
   H2O + TPP -> Phosphate + H+ + Thiamine phosphate  (cytosol)

4. ATP:thiamin-phosphate phosphotransferase, EC 2.7.4.16
   ATP + Thiamine phosphate <-> ADP + TPP  (cytosol)

5. ATP:thiamin pyrophosphotransferase, EC 2.7.4.15, 2.7.6.2
   ATP + TPP <-> ADP + Thiamin triphosphate  (cytosol)

6. thiamin phosphatase, extracellular, EC 3.1.3.-, 3.1.3.2
   H2O + Thiamine phosphate -> Phosphate + H+ + Thiamin  (cytosol)

7. ATP:thiamin pyrophosphotransferase, EC 2.7.6.2
   ATP + Thiamin -> AMP + TPP  (cytosol)

8. Thiamin hydrolase, EC 3.5.99.2
   H2O + Thiamin -> H+ + Toxopyrimidine + 4-Methyl-5--2-hydroxyethyl-thiazole  (cytosol)

9. ATP:4-amino-5-hydroxymethyl-2-methylpyrimidine 5-phosphotransferase, EC 2.7.1.49
   ATP + Toxopyrimidine -> ADP + 4-Amino-5-phosphomethyl-2-methylpyrimidine  (cytosol)

10. ATP:4-amino-2-methyl-5-phosphomethylpyrimidine phosphotransferase, EC 2.7.4.7
   ATP + 4-Amino-5-phosphomethyl-2-methylpyrimidine <-> ADP + 4-Amino-2-methyl-5-diphosphomethylpyrimidine  (cytosol)

11. 2-Methyl-4-amino-5-hydroxymethylpyrimidine-diphosphate:4-methyl-5-, EC 2.5.1.3
   H+ + 4-Methyl-5--2-phosphoethyl-thiazole + 4-Amino-2-methyl-5-diphosphomethylpyrimidine <-> PPi + Thiamine phosphate  (cytosol)

Subsystem: Thiamine metabolism